One subsystem of Diaphorobacter-nitroreducens (paromita98/RECONSTRUCTION-OF-GENOME-SCALE-METABOLIC-MODEL), a genome-scale metabolic model of Diaphorobacter nitroreducens: 12 reactions and 15 genes.

reaction | equation | compartment | EC | gene rule | PMID
ubiquinol---cytochrome-c reductase | 2 Cytochrome c3+ [extracellular space] + Ubiquinol-8 [extracellular space] -> 2 H+ [cytosol] + 2 Cytochrome c2+ [extracellular space] + Ubiquinone-8 [extracellular space] | several | 7.1.1.8, 1.10.2.2 | NZ_CP016278_1_2391447_2390092 | -
Ferrocytochrome-c:oxygen oxidoreductase | 4 H+ + O2 + 4 Cytochrome c2+ -> 2 H2O + 4 Cytochrome c3+ | cytosol | 1.9.3.1 | (NZ_CP016278_1_2137482_2136853 or NZ_CP016278_1_3944534_3945625) and (NZ_CP016278_1_2138941_2137544 or NZ_CP016278_1_3945733_3947292 or NZ_CP016278_1_521306_519336) and NZ_CP016278_1_3948390_3949202 | -
Ubiquinol:ferricytochrome-c oxidoreductase | 2 Cytochrome c3+ + QH2 -> 2 H+ + 2 Cytochrome c2+ + Q | cytosol | 7.1.1.8, 1.10.2.2 | NZ_CP016278_1_2391447_2390092 | -
cytochrome-c reductase (menaquinol 7: 3 protons) | H+ [cytosol] + 2 Cytochrome c3+ [cytosol] + mql7 [cytosol] <-> 2 Cytochrome c2+ [cytosol] + 3 H+ [extracellular space] + Menaquinone 7 [cytosol] | several | 7.1.1.8, 1.10.2.2 | NZ_CP016278_1_2391447_2390092 | -
NADH:ubiquinone oxidoreductase | H+ + NADH + Q -> NAD + QH2 | cytosol | 7.1.1.2, 1.6.5.3 | (NZ_CP016278_1_2272891_2271641 and NZ_CP016278_1_2277726_2276713 and (NZ_CP016278_1_2281157_2279952 or NZ_CP016278_1_4005098_4006657) and NZ_CP016278_1_2283225_2281762) or NZ_CP016278_1_411524_413077 | -
cytochrome-c reductase (ubiquinol8: 4 protons translocated) | 2 Cytochrome c3+ [cytosol] + Ubiquinol-8 [cytosol] -> 2 Cytochrome c2+ [cytosol] + 2 H+ [extracellular space] + Ubiquinone-8 [cytosol] | several | 7.1.1.8, 1.10.2.2 | NZ_CP016278_1_2391447_2390092 | -
fumarate reductase | Fumarate + Menaquinol 8 -> Succinate + Menaquinone 8 | cytosol | 1.3.5.1 | NZ_CP016278_1_500539_499844 | -
fumarate reductase complex (i.e. FRD, involved in anaerobic respiration, repressed in aerobic respiration) | Succinate + Ubiquinone-8 -> Fumarate + Ubiquinol-8 | cytosol | 1.3.5.1 | NZ_CP016278_1_500539_499844 or NZ_CP016278_1_502375_500573 | -
fumarate reductase | Fumarate + 2-Demethylmenaquinol 8 -> Succinate + 2-Demethylmenaquinone 8 | cytosol | 1.3.5.1 | NZ_CP016278_1_500539_499844 | -
Succinic dehydrogenase | Succinate + Ubiquinone-6 -> Fumarate + Ubiquinol-6 | cytosol | 1.3.5.1 | NZ_CP016278_1_500539_499844 or NZ_CP016278_1_502375_500573 | -
succinate dehydrogenase (menaquinol 7:0 proton) | Fumarate [cytosol] + mql7 [extracellular space] <-> Succinate [cytosol] + Menaquinone 7 [extracellular space] | several | 1.3.5.1 | NZ_CP016278_1_500539_499844 | -
succinate dehydrogenase (methylmenaquinol 7: 0proton) | Fumarate [cytosol] + methymenaquinol 7 [extracellular space] -> Succinate [cytosol] + methylmenaquinone 7 [extracellular space] | several | 1.3.5.1 | NZ_CP016278_1_500539_499844 | -

Genes: NZ_CP016278_1_2137482_2136853, NZ_CP016278_1_3944534_3945625, NZ_CP016278_1_2138941_2137544, NZ_CP016278_1_3945733_3947292, NZ_CP016278_1_521306_519336, NZ_CP016278_1_3948390_3949202, NZ_CP016278_1_2391447_2390092, NZ_CP016278_1_2272891_2271641, NZ_CP016278_1_2277726_2276713, NZ_CP016278_1_2281157_2279952, NZ_CP016278_1_4005098_4006657, NZ_CP016278_1_2283225_2281762, NZ_CP016278_1_411524_413077, NZ_CP016278_1_500539_499844, NZ_CP016278_1_502375_500573

Subsystem: aerobic respiration II (cytochrome c) (yeast)